One subsystem of EMBL GEMs Streptomyces paucisporeus CGMCC 4 2025, a genome-scale metabolic model of Streptomyces paucisporeus CGMCC 4 2025: 11 reactions and 11 genes.
The model file names no subsystems; reactions are grouped by the subsystem or pathway that their identifiers have in BiGG, VMH, KEGG or MetaCyc, so a group may be only a fragment of its pathway.

1. Acetate kinase, EC 2.7.2.15
   Acetate + ATP <-> Acetyl phosphate + ADP  (cytosol)
   Genes: WP_073502637.1

2. Phosphotransacetylase, EC 2.3.1.8
   Acetyl-CoA + Phosphate <-> Acetyl phosphate + CoA  (cytosol)
   Genes: WP_073502636.1

3. Acetyl-CoA synthetase, EC 6.2.1.1
   Acetate + ATP + CoA -> Acetyl-CoA + AMP + Diphosphate  (cytosol)
   Genes: WP_073495772.1 or WP_073496139.1

4. Aldose reductase (acetol)
   Acetol + H+ + NADPH -> (S)-Propane-1,2-diol + NADP+  (cytosol)

5. Lactate racemase, EC 5.1.2.1
   L-Lactate <-> D-Lactate  (cytosol)
   Genes: WP_073501196.1

6. D-lactate dehydrogenase, EC 1.1.1.28
   D-Lactate + NAD+ <-> H+ + NADH + Pyruvate  (cytosol)
   Genes: WP_073502635.1

7. Pyruvate decarboxylase, EC 4.1.1.1
   H+ + Pyruvate -> Acetaldehyde + CO2  (cytosol)
   Genes: WP_073501456.1

8. Alcohol dehydrogenase  reverse rxn  acetaldehyde   ethanol, EC 1.1.1.71
   Acetaldehyde + H+ + NADH -> Ethanol + NAD+  (cytosol)
   Genes: WP_073500924.1

9. Alcohol dehydrogenase (ethanol), EC 1.1.1.71
   Ethanol + NAD+ <-> Acetaldehyde + H+ + NADH  (cytosol)
   Genes: WP_073493675.1 or WP_073501456.1

10. D-Lactaldehyde NAD+ oxidoreductase (glutathione-formylating)
   Reduced glutathione + D-Lactaldehyde + NAD+ <-> H+ + (R)-S-Lactoylglutathione + NADH  (cytosol)
   Genes: WP_073500733.1 or WP_073501456.1

11. Oxaloacetate decarboxylase, EC 4.1.1.3
   H+ + Oxaloacetate -> CO2 + Pyruvate  (cytosol)
   Genes: WP_073494327.1

Subsystem: Pyruvate metabolism